Reactions with no subsystem in Acaryochloris sp. CCMEE 5410 (part 2 of 3)
Subsystem of Acaryochloris_sp__CCMEE_5410_SEED_model (sandialabs/RetSynth), a genome-scale metabolic model of Acaryochloris sp. CCMEE 5410. It holds 357 reactions and 276 genes.

- H+ + Malonyl-acyl-carrierprotein- + 7-methyl-octanoyl-ACP -> 9-methyl-3-oxo-decanoyl-ACP + ACP + CO2 in the cytosol_0. 7-methyl-octanoyl-ACP:malonyl-[acyl-carrier-protein] C-acyltransferase (decarboxylating) (EC 2.3.1.0), encoded by kb|g.735.peg.7117 and (kb|g.735.peg.4191 or kb|g.735.peg.4126).
- 9-methyl-3-oxo-decanoyl-ACP + H+ + NADPH <-> NADP + 9-methyl-3-hydroxy-decanoyl-ACP in the cytosol_0. 9-methyl-3-oxo-decanoyl-ACP:NADP+ oxidoreductase (EC 1.1.1.0), encoded by kb|g.735.peg.708 or kb|g.735.peg.5613 or kb|g.735.peg.3397 or kb|g.735.peg.974 or kb|g.735.peg.1655.
- 9-methyl-3-hydroxy-decanoyl-ACP <-> H2O + 9-methyl-trans-dec-2-enoyl-ACP in the cytosol_0. 9-methyl-3-hydroxy-decanoyl-ACP hydro-lyase (EC 4.2.1.0), encoded by kb|g.735.peg.295.
- H+ + NADH + 9-methyl-trans-dec-2-enoyl-ACP -> 9-methyl-decanoyl-ACP + NAD in the cytosol_0. 9-methyl-trans-dec-2-enoyl-ACP:NAD+ oxidoreductase (A-specific) (EC 1.3.1.0), encoded by kb|g.735.peg.6225.
- 9-methyl-decanoyl-ACP + H+ + Malonyl-acyl-carrierprotein- -> ACP + CO2 + 11-methyl-3-oxo-dodecanoyl-ACP in the cytosol_0. 9-methyl-decanoyl-ACP:malonyl-[acyl-carrier-protein] C-acyltransferase (decarboxylating) (EC 2.3.1.0), encoded by kb|g.735.peg.7117 and (kb|g.735.peg.4191 or kb|g.735.peg.4126).
- H+ + 11-methyl-3-oxo-dodecanoyl-ACP + NADPH <-> 11-methyl-3-hydroxy-dodecanoyl-ACP + NADP in the cytosol_0. 11-methyl-3-oxo-dodecanoyl-ACP:NADP+ oxidoreductase (EC 1.1.1.0), encoded by kb|g.735.peg.708 or kb|g.735.peg.5613 or kb|g.735.peg.3397 or kb|g.735.peg.974 or kb|g.735.peg.1655.
- 11-methyl-3-hydroxy-dodecanoyl-ACP <-> H2O + 11-methyl-trans-dodec-2-enoyl-ACP in the cytosol_0. 11-methyl-3-hydroxy-dodecanoyl-ACP hydro-lyase (EC 4.2.1.0), encoded by kb|g.735.peg.295.
- H+ + NADH + 11-methyl-trans-dodec-2-enoyl-ACP -> NAD + 11-methyl-dodecanoyl-ACP in the cytosol_0. 11-methyl-trans-dodec-2-enoyl-ACP:NAD+ oxidoreductase (A-specific) (EC 1.3.1.0), encoded by kb|g.735.peg.6225.
- H+ + Malonyl-acyl-carrierprotein- + 11-methyl-dodecanoyl-ACP -> 13-methyl-3-oxo-tetra-decanoyl-ACP + ACP + CO2 in the cytosol_0. 11-methyl-dodecanoyl-ACP:malonyl-[acyl-carrier-protein] C-acyltransferase (decarboxylating) (EC 2.3.1.0), encoded by kb|g.735.peg.7117 and (kb|g.735.peg.4191 or kb|g.735.peg.4126).
- 13-methyl-3-oxo-tetra-decanoyl-ACP + H+ + NADPH <-> NADP + 13-methyl-3-hydroxy-tetra-decanoyl-ACP in the cytosol_0. 13-methyl-3-oxo-tetra-decanoyl-ACP:NADP+ oxidoreductase (EC 1.1.1.0), encoded by kb|g.735.peg.708 or kb|g.735.peg.5613 or kb|g.735.peg.3397 or kb|g.735.peg.974 or kb|g.735.peg.1655.
- 13-methyl-3-hydroxy-tetra-decanoyl-ACP <-> H2O + 13-methyl-trans-tetra-dec-2-enoyl-ACP in the cytosol_0. 13-methyl-3-hydroxy-tetra-decanoyl-ACP hydro-lyase (EC 4.2.1.0), encoded by kb|g.735.peg.295.
- H+ + NADH + 13-methyl-trans-tetra-dec-2-enoyl-ACP -> 13-methyl-tetra-decanoyl-ACP + NAD in the cytosol_0. 13-methyl-trans-tetra-dec-2-enoyl-ACP:NAD+ oxidoreductase (A-specific) (EC 1.3.1.0), encoded by kb|g.735.peg.6225.
- 13-methyl-tetra-decanoyl-ACP + H+ + Malonyl-acyl-carrierprotein- -> 15-methyl-3-oxo-hexa-decanoyl-ACP + ACP + CO2 in the cytosol_0. 13-methyl-tetra-decanoyl-ACP:malonyl-[acyl-carrier-protein] C-acyltransferase (decarboxylating) (EC 2.3.1.0), encoded by kb|g.735.peg.7117 and (kb|g.735.peg.4191 or kb|g.735.peg.4126).
- 15-methyl-3-oxo-hexa-decanoyl-ACP + H+ + NADPH <-> NADP + 15-methyl-3-hydroxy-hexa-decanoyl-ACP in the cytosol_0. 15-methyl-3-oxo-hexa-decanoyl-ACP:NADP+ oxidoreductase (EC 1.1.1.0), encoded by kb|g.735.peg.708 or kb|g.735.peg.5613 or kb|g.735.peg.3397 or kb|g.735.peg.974 or kb|g.735.peg.1655.
- 15-methyl-3-hydroxy-hexa-decanoyl-ACP <-> H2O + 15-methyl-trans-hexa-dec-2-enoyl-ACP in the cytosol_0. 15-methyl-3-hydroxy-hexa-decanoyl-ACP hydro-lyase (EC 4.2.1.0), encoded by kb|g.735.peg.295.
- H+ + NADH + 15-methyl-trans-hexa-dec-2-enoyl-ACP -> NAD + 15-methyl-hexa-decanoyl-ACP in the cytosol_0. 15-methyl-trans-hexa-dec-2-enoyl-ACP:NAD+ oxidoreductase (A-specific) (EC 1.3.1.0), encoded by kb|g.735.peg.6225.
- H+ + 4-methyl-3-oxo-pentanoyl-ACP + NADPH <-> NADP + 4-methyl-3-hydroxy-pentanoyl-ACP in the cytosol_0. 4-methyl-3-oxo-pentanoyl-ACP:NADP+ oxidoreductase (EC 1.1.1.0), encoded by kb|g.735.peg.708 or kb|g.735.peg.5613 or kb|g.735.peg.3397 or kb|g.735.peg.974 or kb|g.735.peg.1655.
- 4-methyl-3-hydroxy-pentanoyl-ACP <-> H2O + 4-methyl-trans-pent-2-enoyl-ACP in the cytosol_0. 4-methyl-3-hydroxy-pentanoyl-ACP hydro-lyase (EC 4.2.1.0), encoded by kb|g.735.peg.295.
- H+ + NADH + 4-methyl-trans-pent-2-enoyl-ACP -> NAD + 4-methyl-pentanoyl-ACP in the cytosol_0. 4-methyl-trans-pent-2-enoyl-ACP:NAD+ oxidoreductase (A-specific) (EC 1.3.1.0), encoded by kb|g.735.peg.6225.
- H+ + Malonyl-acyl-carrierprotein- + 4-methyl-pentanoyl-ACP -> 6-methyl-3-oxo-heptanoyl-ACP + ACP + CO2 in the cytosol_0. 4-methyl-pentanoyl-ACP:malonyl-[acyl-carrier-protein] C-acyltransferase (decarboxylating) (EC 2.3.1.0), encoded by kb|g.735.peg.7117 and (kb|g.735.peg.4191 or kb|g.735.peg.4126).
- 6-methyl-3-oxo-heptanoyl-ACP + H+ + NADPH <-> NADP + 6-methyl-3-hydroxy-heptanoyl-ACP in the cytosol_0. 6-methyl-3-oxo-heptanoyl-ACP:NADP+ oxidoreductase (EC 1.1.1.0), encoded by kb|g.735.peg.708 or kb|g.735.peg.5613 or kb|g.735.peg.3397 or kb|g.735.peg.974 or kb|g.735.peg.1655.
- 6-methyl-3-hydroxy-heptanoyl-ACP <-> H2O + 6-methyl-trans-hept-2-enoyl-ACP in the cytosol_0. 6-methyl-3-hydroxy-heptanoyl-ACP hydro-lyase (EC 4.2.1.0), encoded by kb|g.735.peg.295.
- H+ + 6-methyl-trans-hept-2-enoyl-ACP + NADH -> NAD + 6-methyl-heptanoyl-ACP in the cytosol_0. 6-methyl-trans-hept-2-enoyl-ACP:NAD+ oxidoreductase (A-specific) (EC 1.3.1.0), encoded by kb|g.735.peg.6225.
- H+ + Malonyl-acyl-carrierprotein- + 6-methyl-heptanoyl-ACP -> 8-methyl-3-oxo-nonanoyl-ACP + ACP + CO2 in the cytosol_0. 6-methyl-heptanoyl-ACP:malonyl-[acyl-carrier-protein] C-acyltransferase (decarboxylating) (EC 2.3.1.0), encoded by kb|g.735.peg.7117 and (kb|g.735.peg.4191 or kb|g.735.peg.4126).
- 8-methyl-3-oxo-nonanoyl-ACP + H+ + NADPH <-> 8-methyl-3-hydroxy-nonanoyl-ACP + NADP in the cytosol_0. 8-methyl-3-oxo-nonanoyl-ACP:NADP+ oxidoreductase (EC 1.1.1.0), encoded by kb|g.735.peg.708 or kb|g.735.peg.5613 or kb|g.735.peg.3397 or kb|g.735.peg.974 or kb|g.735.peg.1655.
- 8-methyl-3-hydroxy-nonanoyl-ACP <-> 8-methyl-trans-non-2-enoyl-ACP + H2O in the cytosol_0. 8-methyl-3-hydroxy-nonanoyl-ACP hydro-lyase (EC 4.2.1.0), encoded by kb|g.735.peg.295.
- 8-methyl-trans-non-2-enoyl-ACP + H+ + NADH -> 8-methyl-nonanoyl-ACP + NAD in the cytosol_0. 8-methyl-trans-non-2-enoyl-ACP:NAD+ oxidoreductase (A-specific) (EC 1.3.1.0), encoded by kb|g.735.peg.6225.
- 8-methyl-nonanoyl-ACP + H+ + Malonyl-acyl-carrierprotein- -> ACP + 10-methyl-3-oxo-undecanoyl-ACP + CO2 in the cytosol_0. 8-methyl-nonanoyl-ACP:malonyl-[acyl-carrier-protein] C-acyltransferase (decarboxylating) (EC 2.3.1.0), encoded by kb|g.735.peg.7117 and (kb|g.735.peg.4191 or kb|g.735.peg.4126).
- H+ + 10-methyl-3-oxo-undecanoyl-ACP + NADPH <-> NADP + 10-methyl-3-hydroxy-undecanoyl-ACP in the cytosol_0. 10-methyl-3-oxo-undecanoyl-ACP:NADP+ oxidoreductase (EC 1.1.1.0), encoded by kb|g.735.peg.708 or kb|g.735.peg.5613 or kb|g.735.peg.3397 or kb|g.735.peg.974 or kb|g.735.peg.1655.
- 10-methyl-3-hydroxy-undecanoyl-ACP <-> H2O + 10-methyl-trans-undec-2-enoyl-ACP in the cytosol_0. 10-methyl-3-hydroxy-undecanoyl-ACP hydro-lyase (EC 4.2.1.0), encoded by kb|g.735.peg.295.
- H+ + NADH + 10-methyl-trans-undec-2-enoyl-ACP -> NAD + 10-methyl-undecanoyl-ACP in the cytosol_0. 10-methyl-trans-undec-2-enoyl-ACP:NAD+ oxidoreductase (A-specific) (EC 1.3.1.0), encoded by kb|g.735.peg.6225.
- H+ + Malonyl-acyl-carrierprotein- + 10-methyl-undecanoyl-ACP -> 12-methyl-3-oxo-tridecanoyl-ACP + ACP + CO2 in the cytosol_0. 10-methyl-undecanoyl-ACP:malonyl-[acyl-carrier-protein] C-acyltransferase (decarboxylating) (EC 2.3.1.0), encoded by kb|g.735.peg.7117 and (kb|g.735.peg.4191 or kb|g.735.peg.4126).
- 12-methyl-3-oxo-tridecanoyl-ACP + H+ + NADPH <-> NADP + 12-methyl-3-hydroxy-tridecanoyl-ACP in the cytosol_0. 12-methyl-3-oxo-tridecanoyl-ACP:NADP+ oxidoreductase (EC 1.1.1.0), encoded by kb|g.735.peg.708 or kb|g.735.peg.5613 or kb|g.735.peg.3397 or kb|g.735.peg.974 or kb|g.735.peg.1655.
- 12-methyl-3-hydroxy-tridecanoyl-ACP <-> H2O + 12-methyl-trans-tridec-2-enoyl-ACP in the cytosol_0. 12-methyl-3-hydroxy-tridecanoyl-ACP hydro-lyase (EC 4.2.1.0), encoded by kb|g.735.peg.295.
- H+ + NADH + 12-methyl-trans-tridec-2-enoyl-ACP -> 12-methyl-tridecanoyl-ACP + NAD in the cytosol_0. 12-methyl-trans-tridec-2-enoyl-ACP:NAD+ oxidoreductase (A-specific) (EC 1.3.1.0), encoded by kb|g.735.peg.6225.
- H+ + 12-methyl-tridecanoyl-ACP + Malonyl-acyl-carrierprotein- -> ACP + CO2 + 14-methyl-3-oxo-pentadecanoyl-ACP in the cytosol_0. 12-methyl-tridecanoyl-ACP:malonyl-[acyl-carrier-protein] C-acyltransferase (decarboxylating) (EC 2.3.1.0), encoded by kb|g.735.peg.7117 and (kb|g.735.peg.4191 or kb|g.735.peg.4126).
- H+ + 14-methyl-3-oxo-pentadecanoyl-ACP + NADPH <-> NADP + 14-methyl-3-hydroxy-pentadecanoyl-ACP in the cytosol_0. 14-methyl-3-oxo-pentadecanoyl-ACP:NADP+ oxidoreductase (EC 1.1.1.0), encoded by kb|g.735.peg.708 or kb|g.735.peg.5613 or kb|g.735.peg.3397 or kb|g.735.peg.974 or kb|g.735.peg.1655.
- 14-methyl-3-hydroxy-pentadecanoyl-ACP <-> 14-methyl-trans-pentadec-2-enoyl-ACP + H2O in the cytosol_0. 14-methyl-3-hydroxy-pentadecanoyl-ACP hydro-lyase (EC 4.2.1.0), encoded by kb|g.735.peg.295.
- 14-methyl-trans-pentadec-2-enoyl-ACP + H+ + NADH -> 14-methyl-pentadecanoyl-ACP + NAD in the cytosol_0. 14-methyl-trans-pentadec-2-enoyl-ACP:NAD+ oxidoreductase (A-specific) (EC 1.3.1.0), encoded by kb|g.735.peg.6225.
- H2O + 1-hexadecanoyl-sn-glycerol 3-phosphate <-> H+ + Glycerol-3-phosphate + Palmitate in the cytosol_0. Lysophospholipase L1 (2-acylglycerophosphotidate, n-C16:0) (periplasm) (EC 3.1.1.5), encoded by kb|g.735.peg.5551 or kb|g.735.peg.1961 or kb|g.735.peg.5398.
- Glycerol-3-phosphate + CDP-1,2-dihexadecanoylglycerol <-> Phosphatidylglycerophosphate dihexadecanoyl + CMP in the cytosol_0. Phosphatidylglycerol synthase (n-C16:0) (EC 2.7.8.5), encoded by kb|g.735.peg.4502 or kb|g.735.peg.4869.
- Octadecanoyl-ACP + Glycerol-3-phosphate -> 1-octadecanoyl-sn-glycerol 3-phosphate + ACP in the cytosol_0. glycerol-3-phosphate acyltransferase (C18:0) (EC 2.3.1.15), encoded by kb|g.735.peg.345 and kb|g.735.peg.7023.
- 1-octadecanoyl-sn-glycerol 3-phosphate + H2O <-> ocdca + H+ + Glycerol-3-phosphate in the cytosol_0. Lysophospholipase L1 (2-acylglycerophosphotidate, n-C18:0) (periplasm) (EC 3.1.1.5), encoded by kb|g.735.peg.5551 or kb|g.735.peg.1961 or kb|g.735.peg.5398.
- CDP-1,2-dioctadec-11-enoylglycerol + Glycerol-3-phosphate <-> Phosphatidylglycerophosphate dioctadec-11-enoyl + CMP in the cytosol_0. Phosphatidylglycerol synthase (n-C18:1) (EC 2.7.8.5), encoded by kb|g.735.peg.4502 or kb|g.735.peg.4869.
- H2O + 2-dodecanoyl-sn-glycerol 3-phosphate <-> H+ + ddca + Glycerol-3-phosphate in the cytosol_0. Lysophospholipase L2 (2-acylglycerophosphotidate, n-C12:0) (EC 3.1.1.5), encoded by kb|g.735.peg.5551 or kb|g.735.peg.1961 or kb|g.735.peg.5398.
- H2O + 2-hexadec-9-enoyl-sn-glycerol 3-phosphate <-> H+ + hexadecenoate + Glycerol-3-phosphate in the cytosol_0. Lysophospholipase L2 (2-acylglycerophosphotidate, n-C16:1) (EC 3.1.1.5), encoded by kb|g.735.peg.5551 or kb|g.735.peg.1961 or kb|g.735.peg.5398.
- Glycerol-3-phosphate + Menaquinone 8 -> Menaquinol 8 + Glycerone-phosphate in the cytosol_0. glycerol-3-phosphate dehydrogenase (menaquinone-8) (EC 1.1.99.5), encoded by kb|g.735.peg.1268.
- H2O + Glycerone-phosphate -> H+ + Phosphate + Glycerone in the cytosol_0. Glycerone phosphate phosphohydrolase (alkaline optimum) (EC 3.1.3.1), encoded by kb|g.735.peg.1434 or kb|g.735.peg.3679 or kb|g.735.peg.4625 or kb|g.735.peg.3095 or kb|g.735.peg.1094 or kb|g.735.peg.6162 or kb|g.735.peg.5742.
- Fumarate + Menaquinol 8 <-> Succinate + Menaquinone 8 in the cytosol_0. fumarate reductase (EC 1.3.99.1), encoded by (kb|g.735.peg.746 and kb|g.735.peg.1536) or kb|g.735.peg.1536.
- Fumarate + 2-Demethylmenaquinol 8 <-> Succinate + 2-Demethylmenaquinone 8 in the cytosol_0. fumarate reductase (EC 1.3.99.1), encoded by (kb|g.735.peg.746 and kb|g.735.peg.1536) or kb|g.735.peg.1536.
- 2-Demethylmenaquinone 8 + Glycolate -> Glyoxalate + 2-Demethylmenaquinol 8 in the cytosol_0. Glycolate oxidase, encoded by kb|g.735.peg.1693 and kb|g.735.peg.4963 and kb|g.735.peg.1544.
- H2O + Glyoxalate + NAD <-> 2 H+ + Oxalate + NADH in the cytosol_0. aldehyde dehydrogenase (glyoxylate, NAD), encoded by kb|g.735.peg.2311.
- Ubiquinone-8 + Glycolate <-> Ubiquinol-8 + Glyoxalate in the cytosol_0. Glycolate oxidase, encoded by kb|g.735.peg.1693 and kb|g.735.peg.4963 and kb|g.735.peg.1544.
- H+ + NADH + 2-Demethylmenaquinone 8 -> NAD + 2-Demethylmenaquinol 8 in the cytosol_0. NADH dehydrogenase (demethylmenaquinone-8 & 0 protons) (EC 1.6.5.3), encoded by kb|g.735.peg.6062 or kb|g.735.peg.1491.
- 2-Demethylmenaquinone 8 + S-Adenosyl-L-methionine -> H+ + S-Adenosyl-homocysteine + Menaquinone 8 in the cytosol_0. S-adenosylmethione:2-demethylmenaquinone methyltransferase, encoded by kb|g.735.peg.1489.
- S-Adenosyl-L-methionine + Cobalt-precorrin 2 <-> H+ + Cobalt-precorrin 3 + S-Adenosyl-homocysteine in the cytosol_0. S-adenosyl-L-methionine:cobalt-factor-II C20-methyltransferase (EC 2.1.1.151), encoded by kb|g.735.peg.1789.
- H+ + S-Adenosyl-homocysteine + Menaquinone 7 -> S-Adenosyl-L-methionine + 2dmmq7 in the cytosol_0. S-adenosylmethione:2-demthylmenaquinone methyltransferase (menaquinone 7), encoded by unknown gene.
- Dethiobiotin + S-Adenosyl-L-methionine + S -> 5'-Deoxyadenosine + H+ + L-Methionine + BIOT in the cytosol_0. Biotin synthase (EC 2.8.1.6), encoded by kb|g.735.peg.4739.
- H+ + H2O + met-L-ala-L <-> L-Methionine + L-Alanine in the cytosol_0. aminopeptidase, encoded by kb|g.735.peg.4231 or kb|g.735.peg.176 or kb|g.735.peg.4601 or kb|g.735.peg.4601.
- H2O + ala-L-Thr-L <-> L-Threonine + L-Alanine in the cytosol_0. aminopeptidase, encoded by kb|g.735.peg.4601 or kb|g.735.peg.4601 or kb|g.735.peg.4231 or kb|g.735.peg.176.
- H2O + N-Acetylmuramoyl-Ala <-> N-Acetyl-D-muramoate + L-Alanine in the cytosol_0. N-Acetylmuramoyl-Ala amidohydrolase (EC 3.5.1.28), encoded by kb|g.735.peg.5419.
- H2O + ala-L-glu-L <-> L-Glutamate + L-Alanine in the cytosol_0. aminopeptidase, encoded by kb|g.735.peg.4601 or kb|g.735.peg.4601 or kb|g.735.peg.4231 or kb|g.735.peg.176.
- L-3-Cyanoalanine + H+ + L-Glutamate -> gamma-Glutamyl-3-aminopropiononitrile + H2O + CO2 in the cytosol_0. (5-Glutamyl)-peptide:amino-acid 5-glutamyltransferase (EC 2.3.2.2), encoded by kb|g.735.peg.1673.
- H2O + gly-glu-L <-> L-Glutamate + Glycine in the cytosol_0. aminopeptidase, encoded by kb|g.735.peg.4601 or kb|g.735.peg.4601 or kb|g.735.peg.4231 or kb|g.735.peg.176.
- 2 ATP + H2O + Hydrogenobyrinate + 2 L-Glutamine <-> Hydrogenobyrinate diamide + PPi + 2 L-Glutamate + 2 ADP in the cytosol_0. Hydrogenobyrinate  <=> Hydrogenobyrinate a,c diamide, encoded by kb|g.735.peg.3319 or kb|g.735.peg.4966 or kb|g.735.peg.3105.
- 4-Hydroxy-L-glutamate + 2-Oxoglutarate <-> 4-Hydroxy-2-oxoglutarate + L-Glutamate in the cytosol_0. 4-Hydroxy-L-glutamate:2-oxoglutarate aminotransferase (EC 2.6.1.23), encoded by kb|g.735.peg.2690 or kb|g.735.peg.3744 or kb|g.735.peg.2609 or kb|g.735.peg.2122.
- 10-Formyltetrahydrofolate + ATP + L-Glutamate -> H+ + Phosphate + ADP + 10-Formyl-THF-L-glutamate in the cytosol_0. 10-Formyltetrahydrofolate:L-glutamate ligase (ADP-forming) (EC 6.3.2.17), encoded by kb|g.735.peg.4754 and kb|g.735.peg.4754.
- gly-asp-L + H2O <-> L-Aspartate + Glycine in the cytosol_0. aminopeptidase (EC 3.4.13.18), encoded by kb|g.735.peg.4601 or kb|g.735.peg.4601 or kb|g.735.peg.4231 or kb|g.735.peg.176.
- Gly-Cys + H2O <-> L-Cysteine + Glycine in the cytosol_0. Gly-Cys aminopeptidase (EC 3.4.11.2), encoded by kb|g.735.peg.4601 or kb|g.735.peg.4601 or kb|g.735.peg.4231 or kb|g.735.peg.176.
- gly-asn-L + H2O <-> L-Asparagine + Glycine in the cytosol_0. aminopeptidase, encoded by kb|g.735.peg.4601 or kb|g.735.peg.4601 or kb|g.735.peg.4231 or kb|g.735.peg.176.
- Gly-Leu + H2O <-> L-Leucine + Glycine in the cytosol_0. Gly-Leu aminopeptidase (EC 3.4.11.2), encoded by kb|g.735.peg.4601 or kb|g.735.peg.4601 or kb|g.735.peg.4231 or kb|g.735.peg.176.
- H2O + L-alanylglycine <-> L-Alanine + Glycine in the cytosol_0. aminopeptidase (EC 3.4.13.18), encoded by kb|g.735.peg.4601 or kb|g.735.peg.4601 or kb|g.735.peg.4231 or kb|g.735.peg.176.
- H2O + Gly-Gln <-> L-Glutamine + Glycine in the cytosol_0. aminopeptidase (EC 3.4.13.18), encoded by kb|g.735.peg.4601 or kb|g.735.peg.4601 or kb|g.735.peg.4231 or kb|g.735.peg.176.
- Gly-Phe + H2O <-> L-Phenylalanine + Glycine in the cytosol_0. Gly-Phe aminopeptidase (EC 3.4.11.2), encoded by kb|g.735.peg.4601 or kb|g.735.peg.4601 or kb|g.735.peg.4231 or kb|g.735.peg.176.
- H2O + Gly-Tyr <-> L-Tyrosine + Glycine in the cytosol_0. Gly-Try aminopeptidase (EC 3.4.11.2), encoded by kb|g.735.peg.4601 or kb|g.735.peg.4601 or kb|g.735.peg.4231 or kb|g.735.peg.176.
- Gly-Met + H2O <-> L-Methionine + Glycine in the cytosol_0. aminopeptidase (EC 3.4.13.18), encoded by kb|g.735.peg.4601 or kb|g.735.peg.4601 or kb|g.735.peg.4231 or kb|g.735.peg.176.
- ATP + 1-deoxy-D-xylulose5-phosphate + L-Tyrosine + L-Cysteine -> 4-Hydroxy-benzylalcohol + AMP + 4-Methyl-5--2-phosphoethyl-thiazole + L-Alanine + H2O + CO2 + PPi in the cytosol_0. thiazole phosphate synthesis, encoded by kb|g.735.peg.4099 and kb|g.735.peg.380 and (kb|g.735.peg.5995 or kb|g.735.peg.3623 or kb|g.735.peg.474 or kb|g.735.peg.4562) and unknown genes and kb|g.735.peg.3399.
- H2O + ala-L-asp-L <-> L-Aspartate + L-Alanine in the cytosol_0. aminopeptidase (EC 3.4.13.18), encoded by kb|g.735.peg.4601 or kb|g.735.peg.4601 or kb|g.735.peg.4231 or kb|g.735.peg.176.
- H2O + Ala-His <-> L-Histidine + L-Alanine in the cytosol_0. aminopeptidase (EC 3.4.13.18), encoded by kb|g.735.peg.4601 or kb|g.735.peg.4601 or kb|g.735.peg.4231 or kb|g.735.peg.176.
- H2O + Ala-Gln <-> L-Glutamine + L-Alanine in the cytosol_0. aminopeptidase (EC 3.4.13.18), encoded by kb|g.735.peg.4601 or kb|g.735.peg.4601 or kb|g.735.peg.4231 or kb|g.735.peg.176.
- Tetrahydropteroyltri-L-glutamate + S-Adenosyl-L-methionine -> H+ + S-Adenosyl-homocysteine + 5-Methyltetrahydropteroyltri-L-glutamate in the cytosol_0. Methyltransferase (EC 2.1.1.-), encoded by kb|g.735.peg.5873.
- CO2 + NADH + PPi + 2dmmq7 -> 1-4-Dihydroxy-2-naphthoate + all-trans-Heptaprenyl diphosphate + NAD in the cytosol_0. DHNAOT7, encoded by unknown gene.
- Isopentenyldiphosphate + all-trans-Heptaprenyl diphosphate -> Farnesylfarnesylgeraniol + PPi in the cytosol_0. rxn12008 (EC 2.5.1.-), encoded by kb|g.735.peg.4972.
- Isopentenyldiphosphate + Farnesylfarnesylgeraniol -> PPi + Solanesyl diphosphate in the cytosol_0. (E)-octaprenyl-diphosphate:isopentenyl-diphosphate (EC 2.5.1.11), encoded by kb|g.735.peg.4972.
- H+ + Menaquinone 8 + NADPH -> NADP + Menaquinol 8 in the cytosol_0. NADPH Quinone Reductase (Menaquinone-8) (EC 1.6.99.6), encoded by kb|g.735.peg.3034 and (kb|g.735.peg.124 or kb|g.735.peg.7188) and kb|g.735.peg.1190 and kb|g.735.peg.464 and kb|g.735.peg.7011 and kb|g.735.peg.3358.
- H+ + NADH + Menaquinone 8 -> NAD + Menaquinol 8 in the cytosol_0. NADH dehydrogenase (menaquinone-8 & 0 protons) (EC 1.6.5.3), encoded by kb|g.735.peg.6062 or kb|g.735.peg.1491.
- L-Lactate + Menaquinone 8 -> Pyruvate + Menaquinol 8 in the cytosol_0. L-Lactate dehydrogenase (menaquinone) (EC 1.1.2.3), encoded by kb|g.735.peg.367.
- FAD + H2O + D-Alanine <-> Pyruvate + NH3 + FADH2 in the cytosol_0. D-Amino acid dehydrogenase (EC 1.4.99.1), encoded by kb|g.735.peg.4004.
- H+ + CO2 + Reducedferredoxin + Acetyl-CoA <-> Oxidizedferredoxin + Pyruvate + CoA in the cytosol_0. rxn05938 (EC 1.2.7.1), encoded by kb|g.735.peg.5319.
- ALCTT + TPP <-> 2-Hydroxyethyl-ThPP + Pyruvate in the cytosol_0. 2-Acetolactate pyruvate-lyase (carboxylating) (EC 2.2.1.6), encoded by kb|g.735.peg.6583 and kb|g.735.peg.4945.
- 2-Hydroxyethyl-ThPP + 2-Oxobutyrate <-> 2-Aceto-2-hydroxybutanoate + TPP in the cytosol_0. (S)-2-Aceto-2-hydroxybutanoate pyruvate-lyase (carboxylating) (EC 2.2.1.6), encoded by kb|g.735.peg.6583 and kb|g.735.peg.4945.
- 3 Oxidizedferredoxin + 3 H2O + H2S <-> 7 H+ + 3 Reducedferredoxin + Sulfite in the cytosol_0. Hydrogen-sulfide:ferredoxin oxidoreductase (EC 1.8.7.1), encoded by kb|g.735.peg.1575.
- Menaquinone 8 + Glycolate -> Glyoxalate + Menaquinol 8 in the cytosol_0. Glycolate oxidase, encoded by kb|g.735.peg.1693 and kb|g.735.peg.4963 and kb|g.735.peg.1544.
- S-Dihydroorotate + Menaquinone 8 -> Orotate + Menaquinol 8 in the cytosol_0. dihydroorotic acid (menaquinone-8) (EC 1.3.3.1), encoded by kb|g.735.peg.3391.
- H+ + 2-Demethylmenaquinone 8 + NADPH -> NADP + 2-Demethylmenaquinol 8 in the cytosol_0. NADPH Quinone Reductase (2-Demethylmenaquinone-8) (EC 1.6.99.6), encoded by kb|g.735.peg.3034 and (kb|g.735.peg.124 or kb|g.735.peg.7188) and kb|g.735.peg.1190 and kb|g.735.peg.464 and kb|g.735.peg.7011 and kb|g.735.peg.3358.
- H2O + 1-octadec-11-enoyl-sn-glycerol 3-phosphate <-> octadecenoate + H+ + Glycerol-3-phosphate in the cytosol_0. Lysophospholipase L1 (2-acylglycerophosphotidate, n-C18:1) (periplasm) (EC 3.1.1.5), encoded by kb|g.735.peg.5551 or kb|g.735.peg.1961 or kb|g.735.peg.5398.
- Glycerol-3-phosphate + CDP-1,2-ditetradec-7-enoylglycerol <-> Phosphatidylglycerophosphate ditetradec-7-enoyl + CMP in the cytosol_0. Phosphatidylglycerol synthase (n-C14:1) (EC 2.7.8.5), encoded by kb|g.735.peg.4502 or kb|g.735.peg.4869.
- Glycerol-3-phosphate + Octadecenoyl-ACP -> ACP + 1-octadec-11-enoyl-sn-glycerol 3-phosphate in the cytosol_0. glycerol-3-phosphate acyltransferase (C18:1) (EC 2.3.1.15), encoded by kb|g.735.peg.345 and kb|g.735.peg.7023.
- 1-octadec-11-enoyl-sn-glycerol 3-phosphate + Octadecenoyl-ACP -> ACP + 1,2-dioctadec-11-enoyl-sn-glycerol 3-phosphate in the cytosol_0. 1-octadec-7-enoyl-sn-glycerol 3-phosphate O-acyltransferase (n-C18:1) (EC 2.3.1.51), encoded by kb|g.735.peg.496 or kb|g.735.peg.5793 or kb|g.735.peg.2184.
- 1,2-dioctadec-11-enoyl-sn-glycerol 3-phosphate + CTP <-> CDP-1,2-dioctadec-11-enoylglycerol + PPi in the cytosol_0. CDP-diacylglycerol synthetase (n-C18:1) (EC 2.7.7.41), encoded by kb|g.735.peg.4905.
- ATP + 1,2-Diacyl-sn-glycerol dioctadec-11-enoyl <-> 1,2-dioctadec-11-enoyl-sn-glycerol 3-phosphate + ADP in the cytosol_0. diacylglycerol kinase (n-C18:1) (EC 2.7.1.107), encoded by kb|g.735.peg.4747.
- Glycerol-3-phosphate + Myristoyl-ACP -> 1-tetradecanoyl-sn-glycerol 3-phosphate + ACP in the cytosol_0. glycerol-3-phosphate acyltransferase (C14:0) (EC 2.3.1.15), encoded by kb|g.735.peg.345 and kb|g.735.peg.7023.
- 1-tetradecanoyl-sn-glycerol 3-phosphate + Myristoyl-ACP -> 1,2-ditetradecanoyl-sn-glycerol 3-phosphate + ACP in the cytosol_0. 1-tetradecanoyl-sn-glycerol 3-phosphate O-acyltransferase (n-C14:0) (EC 2.3.1.51), encoded by kb|g.735.peg.496 or kb|g.735.peg.5793 or kb|g.735.peg.2184.
- 2-tetradecanoyl-sn-glycerol 3-phosphate + H2O <-> H+ + Glycerol-3-phosphate + Myristic acid in the cytosol_0. Lysophospholipase L2 (2-acylglycerophosphotidate, n-C14:0) (EC 3.1.1.5), encoded by kb|g.735.peg.5551 or kb|g.735.peg.1961 or kb|g.735.peg.5398.
- Glycerol-3-phosphate + CDP-1,2-didodecanoylglycerol <-> Phosphatidylglycerophosphate didodecanoyl + CMP in the cytosol_0. Phosphatidylglycerol synthase (n-C12:0) (EC 2.7.8.5), encoded by kb|g.735.peg.4502 or kb|g.735.peg.4869.
- 1-dodecanoyl-sn-glycerol 3-phosphate + H2O <-> H+ + ddca + Glycerol-3-phosphate in the cytosol_0. Lysophospholipase L1 (2-acylglycerophosphotidate, n-C12:0) (periplasm) (EC 3.1.1.5), encoded by kb|g.735.peg.5551 or kb|g.735.peg.1961 or kb|g.735.peg.5398.
- 2-hexadecanoyl-sn-glycerol 3-phosphate + H2O <-> H+ + Glycerol-3-phosphate + Palmitate in the cytosol_0. Lysophospholipase L2 (2-acylglycerophosphotidate, n-C16:0) (EC 3.1.1.5), encoded by kb|g.735.peg.5551 or kb|g.735.peg.1961 or kb|g.735.peg.5398.
- Tetradecenoyl-ACP + Glycerol-3-phosphate -> ACP + 1-tetradec-7-enoyl-sn-glycerol 3-phosphate in the cytosol_0. glycerol-3-phosphate acyltransferase (C14:1) (EC 2.3.1.15), encoded by kb|g.735.peg.345 and kb|g.735.peg.7023.
- Tetradecenoyl-ACP + 1-tetradec-7-enoyl-sn-glycerol 3-phosphate -> ACP + 1,2-ditetradec-7-enoyl-sn-glycerol 3-phosphate in the cytosol_0. 1-tetradec-7-enoyl-sn-glycerol 3-phosphate O-acyltransferase (n-C14:1) (EC 2.3.1.51), encoded by kb|g.735.peg.496 or kb|g.735.peg.5793 or kb|g.735.peg.2184.
- 1,2-ditetradec-7-enoyl-sn-glycerol 3-phosphate + CTP <-> PPi + CDP-1,2-ditetradec-7-enoylglycerol in the cytosol_0. CDP-diacylglycerol synthetase (n-C14:1) (EC 2.7.7.41), encoded by kb|g.735.peg.4905.
- 1,2-Diacyl-sn-glycerol ditetradec-7-enoyl + ATP <-> ADP + 1,2-ditetradec-7-enoyl-sn-glycerol 3-phosphate in the cytosol_0. diacylglycerol kinase (n-C14:1) (EC 2.7.1.107), encoded by kb|g.735.peg.4747.
- H2O + 1-tetradec-7-enoyl-sn-glycerol 3-phosphate -> H+ + Glycerol-3-phosphate + tetradecenoate in the cytosol_0. Lysophospholipase L1 (2-acylglycerophosphotidate, n-C14:1) (periplasm) (EC 3.1.1.5), encoded by kb|g.735.peg.5551 or kb|g.735.peg.1961 or kb|g.735.peg.5398.
- Glycerol-3-phosphate + Dodecanoyl-ACP -> 1-dodecanoyl-sn-glycerol 3-phosphate + ACP in the cytosol_0. glycerol-3-phosphate acyltransferase (C12:0) (EC 2.3.1.15), encoded by kb|g.735.peg.345 and kb|g.735.peg.7023.
- 1-dodecanoyl-sn-glycerol 3-phosphate + Dodecanoyl-ACP -> 1,2-didodecanoyl-sn-glycerol 3-phosphate + ACP in the cytosol_0. 1-tetradecanoyl-sn-glycerol 3-phosphate O-acyltransferase (n-C12:0) (EC 2.3.1.51), encoded by kb|g.735.peg.496 or kb|g.735.peg.5793 or kb|g.735.peg.2184.
- ATP + 1,2-Diacyl-sn-glycerol didodecanoyl <-> 1,2-didodecanoyl-sn-glycerol 3-phosphate + ADP in the cytosol_0. diacylglycerol kinase (n-C12:0) (EC 2.7.1.107), encoded by kb|g.735.peg.4747.
- 1,2-didodecanoyl-sn-glycerol 3-phosphate + CTP <-> PPi + CDP-1,2-didodecanoylglycerol in the cytosol_0. CDP-diacylglycerol synthetase (n-C12:0) (EC 2.7.7.41), encoded by kb|g.735.peg.4905.
- Glycerol-3-phosphate + CDP-1,2-dihexadec-9-enoylglycerol <-> Phosphatidylglycerophosphate dihexadec-9-enoyl + CMP in the cytosol_0. Phosphatidylglycerol synthase (n-C16:1) (EC 2.7.8.5), encoded by kb|g.735.peg.4502 or kb|g.735.peg.4869.
- Palmitoyl-CoA + Glycerol-3-phosphate -> 1-hexadecanoyl-sn-glycerol 3-phosphate + CoA in the cytosol_0. palmitoyl-glycerol-3-phosphate O-acyltransferase (EC 2.3.1.15), encoded by kb|g.735.peg.345 and kb|g.735.peg.7023.
- Palmitoyl-CoA + 1-hexadecanoyl-sn-glycerol 3-phosphate -> 1,2-dihexadecanoyl-sn-glycerol 3-phosphate + CoA in the cytosol_0. palmitoyl-1-acylglycerol-3-phosphate O-acyltransferase (EC 2.3.1.51), encoded by kb|g.735.peg.496 or kb|g.735.peg.5793 or kb|g.735.peg.2184.
- ATP + 1,2-Diacyl-sn-glycerol dihexadecanoyl <-> 1,2-dihexadecanoyl-sn-glycerol 3-phosphate + ADP in the cytosol_0. diacylglycerol kinase (n-C16:0) (EC 2.7.1.107), encoded by kb|g.735.peg.4747.
- 1,2-dihexadecanoyl-sn-glycerol 3-phosphate + CTP <-> PPi + CDP-1,2-dihexadecanoylglycerol in the cytosol_0. CDP-diacylglycerol synthetase (n-C16:0) (EC 2.7.7.41), encoded by kb|g.735.peg.4905.
- 1-hexadecanoyl-sn-glycerol 3-phosphate + Palmitoyl-ACP -> ACP + 1,2-dihexadecanoyl-sn-glycerol 3-phosphate in the cytosol_0. 1-hexadecanoyl-sn-glycerol 3-phosphate O-acyltransferase (n-C16:0) (EC 2.3.1.51), encoded by kb|g.735.peg.496 or kb|g.735.peg.5793 or kb|g.735.peg.2184.
- Hexadecenoyl-ACP + Glycerol-3-phosphate -> ACP + 1-hexadec-9-enoyl-sn-glycerol 3-phosphate in the cytosol_0. glycerol-3-phosphate acyltransferase (C16:1) (EC 2.3.1.15), encoded by kb|g.735.peg.345 and kb|g.735.peg.7023.
- Hexadecenoyl-ACP + 1-hexadec-9-enoyl-sn-glycerol 3-phosphate -> ACP + 1,2-dihexadec-9-enoyl-sn-glycerol 3-phosphate in the cytosol_0. 1-hexadec-7-enoyl-sn-glycerol 3-phosphate O-acyltransferase (n-C16:1) (EC 2.3.1.51), encoded by kb|g.735.peg.496 or kb|g.735.peg.5793 or kb|g.735.peg.2184.
- ATP + 1,2-Diacyl-sn-glycerol dihexadec-9-enoyl <-> ADP + 1,2-dihexadec-9-enoyl-sn-glycerol 3-phosphate in the cytosol_0. diacylglycerol kinase (n-C16:1) (EC 2.7.1.107), encoded by kb|g.735.peg.4747.
- 1,2-dihexadec-9-enoyl-sn-glycerol 3-phosphate + CTP <-> PPi + CDP-1,2-dihexadec-9-enoylglycerol in the cytosol_0. CDP-diacylglycerol synthetase (n-C16:1) (EC 2.7.7.41), encoded by kb|g.735.peg.4905.
- H2O + 1-Acyl-sn-glycero-3-phosphoethanolamine tetradec-7-enoyl <-> H+ + Glycerophosphoethanolamine + tetradecenoate in the cytosol_0. Lysophospholipase L1 (2-acylglycerophosphoethanolamine, n-C14:1) (periplasm) (EC 3.1.1.5), encoded by kb|g.735.peg.5551 or kb|g.735.peg.1961 or kb|g.735.peg.5398.